One subsystem of 12918_2018_542_MOESM2_ESM (PNNL-CompBio/Yarrowia-Modeling), a genome-scale metabolic model of Yarrowia lipolytica CLIB122: 10 reactions and 16 genes.

- chorismate → 4_Hydroxybenzoate + Pyruvate in the cytoplasm. Chorismate pyruvate lyase (EC 4.1.3.40), encoded by (YALI0D11110g) or (YALI0E14751g).
- 4_Hydroxybenzoate + all trans Octaprenyl diphosphate 5 repeating units → 3 Hexaprenyl 4 hydroxybenzoate + Diphosphate in the cytoplasm. Hydroxybenzoate octaprenyltransferase, encoded by (YALI0E09276g and YALI0B16126g) or (YALI0E13662g and YALI0E28248g) or (YALI0D17556g) or (YALI0D14762g and YALI0B16126g).
- H + 3 Hexaprenyl 4 hydroxybenzoate → CO2 + 2 Octaprenylphenol 5 repeating units in the cytoplasm. Octaprenyl hydroxybenzoate decarboxylase, encoded by YALI0E06413g.
- 0.5 O2 + 2 Octaprenylphenol 5 repeating units → 2 Octaprenyl 6 hydroxyphenol 5 repeating units in the cytoplasm. 2 Octaprenylphenol hydroxylase, no gene assigned.
- 4_Hydroxybenzoate + all trans Octaprenyl diphosphate 5 repeating units → 3 Hexaprenyl 4 hydroxybenzoate + Diphosphate in the mitochondrion. Hydroxybenzoate octaprenyltransferase mitochondrial (EC 2.5.1.39), encoded by (YALI0F23727g) or (YALI0F05610g) or (YALI0C18755g).
- 2 Octaprenyl 6 hydroxyphenol 5 repeating units + S Adenosyl L methionine → 2 Octaprenyl 6 methoxyphenol 5 repeating units + S Adenosyl L homocysteine + H in the nucleus. 2 octaprenyl 6 hydroxyphenol methylase nuclear, encoded by YALI0E00770g.
- 2 Octaprenyl 6 methoxyphenol 5 repeating units + 0.5 O2 → 2 Octaprenyl 6 methoxy 1 4 benzoquinol 5 repeating units in the mitochondrion. 2 octaprenyl 6 methoxyphenol hydroxylase mitochondrial, no gene assigned.
- S Adenosyl L methionine + 2 Octaprenyl 6 methoxy 1 4 benzoquinol 5 repeating units → H + S Adenosyl L homocysteine + 2 Octaprenyl3 methyl 6 methoxy 1 4 benzoquinol 5 repeating units in the mitochondrion. 2 Octaprenyl 6 methoxy benzoquinol methylase mitochodnrial, encoded by YALI0C18205g.
- 0.5 O2 + 2 Octaprenyl3 methyl 6 methoxy 1 4 benzoquinol 5 repeating units → 2 Octaprenyl 3 methyl 5 hydroxy 6 methoxy 1 4 benzoquinol 5 repeating units in the mitochondrion. 2 Octaprenyl 3 methyl 6 methoxy 1 4 benzoquinol hydroxylase mitochodnrial, encoded by YALI0A09042g.
- S Adenosyl L methionine + 2 Octaprenyl 3 methyl 5 hydroxy 6 methoxy 1 4 benzoquinol 5 repeating units → H + S Adenosyl L homocysteine + Ubiquinol_6 in the mitochondrion. 3 Dimethylubiquinonol 3 methyltransferase mitochondrial, encoded by YALI0B15884g.

Subsystem: Quinone Biosynthesis